Cardiolipin Biosynthesis CL(18:1(9Z)/20:2(11Z,14Z)/22:5(4Z,7Z,10Z,13Z,16Z)/16:0) (SMP0215296, PW216989)

Organism: Homo sapiens
Category: Metabolite Pathway / Metabolic

Reactions among these elements
1. Dihydroxyacetone phosphate + NADH => Glycerol 3-phosphate + NAD; enzyme: Glycerol-3-phosphate dehydrogenase [NAD(+)], cytoplasmic (GPD1)
2. Oleoyl-CoA + Glycerol 3-phosphate => Coenzyme A + LysoPA(18:1(9Z)/0:0); enzyme: Glycerol-3-phosphate acyltransferase (GPAM), glycerol-3-phosphate acyltransferase
3. LysoPA(18:1(9Z)/0:0) + Eicosadienoyl-CoA => Coenzyme A + PA(18:1(9Z)/20:2(11Z,14Z)); enzyme: 1-Acyl-sn-glycerol-3-phosphate acyltransferase epsilon

Proteins
Glycerol-3-phosphate dehydrogenase [NAD(+)], cytoplasmic (GPD1, P21695); 1-Acyl-sn-glycerol-3-phosphate acyltransferase epsilon (AGPAT5, Q9NUQ2); Phosphatidate cytidylyltransferase 2 (CDS2, O95674); CDP-diacylglycerol--glycerol-3-phosphate 3-phosphatidyltransferase, mitochondrial (PGS1, Q32NB8); Phosphatidylglycerophosphatase and protein-tyrosine phosphatase 1 (PTPMT1, Q8WUK0); Cardiolipin synthase (CRLS1, Q9UJA2); Glycerol-3-phosphate acyltransferase

Genes in the diagram
GPAM

Metabolites
CDP-DG(22:5(4Z,7Z,10Z,13Z,16Z)/16:0); Coenzyme A; Cytidine monophosphate; Cytidine triphosphate; Dihydroxyacetone phosphate; Eicosadienoyl-CoA; Glycerol 3-phosphate; Hydrogen Ion; LysoPA(18:1(9Z)/0:0); NAD; NADH; Oleoyl-CoA; PA(18:1(9Z)/20:2(11Z,14Z)); PG(16:0/16:0); Phosphate; Pyrophosphate; Water

Description
Cardiolipin (CL) is an important component of the inner mitochondrial membrane where it constitutes about 20% of the total lipid composition. It is essential for the optimal function of numerous enzymes that are involved in mitochondrial energy metabolism (Wikipedia). Cardiolipin biosynthesis occurs mainly in the mitochondria, but there also exists an alternative synthesis route for CDP-diacylglycerol that takes place in the endoplasmic reticulum. This second route may supplement this pathway. All membrane-localized enzymes are coloured dark green in the image. First, dihydroxyacetone phosphate (or glycerone phosphate) from glycolysis is used by the cytosolic enzyme glycerol-3-phosphate dehydrogenase [NAD(+)] to synthesize sn-glycerol 3-phosphate. Second, the mitochondrial outer membrane enzyme glycerol-3-phosphate acyltransferase esterifies an acyl-group to the sn-1 position of sn-glycerol 3-phosphate to form 1-acyl-sn-glycerol 3-phosphate (lysophosphatidic acid or LPA). Third, the enzyme 1-acyl-sn-glycerol-3-phosphate acyltransferase converts LPA into phosphatidic acid (PA or 1,2-diacyl-sn-glycerol 3-phosphate) by esterifying an acyl-group to the sn-2 position of the glycerol backbone. PA is then transferred to the inner mitochondrial membrane to continue cardiolipin synthesis. Fourth, magnesium-dependent phosphatidate cytidylyltransferase catalyzes the conversion of PA into CDP-diacylglycerol. Fifth, CDP-diacylglycerol--glycerol-3-phosphate 3-phosphatidyltransferase synthesizes phosphatidylglycerophosphate (PGP). Sixth, phosphatidylglycerophosphatase and protein-tyrosine phosphatase dephosphorylates PGP to form phosphatidylglycerol (PG). Last, cardiolipin synthase catalyzes the synthesis of cardiolipin by transferring a phosphatidyl group from a second CDP-diacylglycerol to PG. It requires a divalent metal cation cofactor.

References
PMID 16678169, PMID 21173190, PMID 22409430, PMID 18238778, PMID 24549054, PMID 7772607, PMID 14702039, PMID 17974005